A KEGG organism pathway
Organism: Bacteroides stercoris (Prokaryotes > Bacteria > Bacteroidota > Bacteroides) (part 1 of 2)
Derived from the reference map by orthology, which does not show that the pathway is active here.

[Reaction sequence 1]
1. Pyruvate <=> (S)-2-Acetolactate. (S)-2-Acetolactate + CO2 <=> 2 Pyruvate (R00226, EC 2.2.1.6). Catalysed by acetolactate synthase I/II/III large subunit: ilvB (K6V31_07450); acetolactate synthase I/III small subunit: ilvN (K6V31_07445).
2. (S)-2-Acetolactate <=> 3-Hydroxy-3-methyl-2-oxobutanoic acid (R05071, EC 1.1.1.86). Catalysed by ketol-acid reductoisomerase: ilvC (K6V31_07435).
3. 3-Hydroxy-3-methyl-2-oxobutanoic acid <=> (R)-2,3-Dihydroxy-3-methylbutanoate. (R)-2,3-Dihydroxy-3-methylbutanoate + NADP+ <=> 3-Hydroxy-3-methyl-2-oxobutanoic acid + NADPH + H+ (R04440, EC 1.1.1.86). Catalysed by ketol-acid reductoisomerase: ilvC.
Alternative to steps 2-3: (S)-2-Acetolactate => (R)-2,3-Dihydroxy-3-methylbutanoate. (R)-2,3-Dihydroxy-3-methylbutanoate + NADP+ <=> (S)-2-Acetolactate + NADPH + H+ (R04439, EC 1.1.1.86). Catalysed by ketol-acid reductoisomerase: ilvC.
4. (R)-2,3-Dihydroxy-3-methylbutanoate <=> 3-Methyl-2-oxobutanoic acid. (R)-2,3-Dihydroxy-3-methylbutanoate <=> 3-Methyl-2-oxobutanoic acid + H2O (R04441, EC 4.2.1.9). Catalysed by dihydroxy-acid dehydratase: ilvD (K6V31_07455).
5. 3-Methyl-2-oxobutanoic acid <=> L-Valine. L-Valine + 2-Oxoglutarate <=> 3-Methyl-2-oxobutanoic acid + L-Glutamate (R01214, EC 2.6.1.42). Catalysed by branched-chain amino acid aminotransferase: K6V31_13885.
6. New starting compound: 2-Oxobutanoate <=> (S)-2-Aceto-2-hydroxybutanoate. Pyruvate + 2-Oxobutanoate <=> (S)-2-Aceto-2-hydroxybutanoate + CO2 (R08648, EC 2.2.1.6). Catalysed by acetolactate synthase I/II/III large subunit: ilvB; acetolactate synthase I/III small subunit: ilvN.
7. (S)-2-Aceto-2-hydroxybutanoate <=> (R)-3-Hydroxy-3-methyl-2-oxopentanoate (R05069, EC 1.1.1.86). Catalysed by ketol-acid reductoisomerase: ilvC.
8. (R)-3-Hydroxy-3-methyl-2-oxopentanoate <=> (R)-2,3-Dihydroxy-3-methylpentanoate. (R)-2,3-Dihydroxy-3-methylpentanoate + NADP+ <=> (R)-3-Hydroxy-3-methyl-2-oxopentanoate + NADPH + H+ (R05068, EC 1.1.1.86). Catalysed by ketol-acid reductoisomerase: ilvC.
9. (R)-2,3-Dihydroxy-3-methylpentanoate <=> (S)-3-Methyl-2-oxopentanoic acid. (R)-2,3-Dihydroxy-3-methylpentanoate <=> (S)-3-Methyl-2-oxopentanoic acid + H2O (R05070, EC 4.2.1.9). Catalysed by dihydroxy-acid dehydratase: ilvD.
10. (S)-3-Methyl-2-oxopentanoic acid <=> L-Isoleucine. L-Isoleucine + 2-Oxoglutarate <=> (S)-3-Methyl-2-oxopentanoic acid + L-Glutamate (R02199, EC 2.6.1.42). Catalysed by branched-chain amino acid aminotransferase: K6V31_13885.

[Reaction sequence 2]
1. 5-Phospho-alpha-D-ribose 1-diphosphate <=> 1-(5-Phospho-D-ribosyl)-ATP. 1-(5-Phospho-D-ribosyl)-ATP + Diphosphate <=> ATP + 5-Phospho-alpha-D-ribose 1-diphosphate (R01071, EC 2.4.2.17). Catalysed by ATP phosphoribosyltransferase: hisG (K6V31_16040).
2. 1-(5-Phospho-D-ribosyl)-ATP <=> Phosphoribosyl-AMP. 1-(5-Phospho-D-ribosyl)-ATP + H2O <=> Phosphoribosyl-AMP + Diphosphate (R04035, EC 3.6.1.31). Catalysed by phosphoribosyl-AMP cyclohydrolase / phosphoribosyl-ATP pyrophosphohydrolase: K6V31_04715.
3. Phosphoribosyl-AMP <=> 5-(5-Phospho-D-ribosylaminoformimino)-1-(5-phosphoribosyl)-imidazole-4-carboxamide. Phosphoribosyl-AMP + H2O <=> 5-(5-Phospho-D-ribosylaminoformimino)-1-(5-phosphoribosyl)-imidazole-4-carboxamide (R04037, EC 3.5.4.19). Catalysed by phosphoribosyl-AMP cyclohydrolase / phosphoribosyl-ATP pyrophosphohydrolase: K6V31_04715.
4. 5-(5-Phospho-D-ribosylaminoformimino)-1-(5-phosphoribosyl)-imidazole-4-carboxamide <=> N-(5'-Phospho-D-1'-ribulosylformimino)-5-amino-1-(5''-phospho-D-ribosyl)-4-imidazolecarboxamide (R04640, EC 5.3.1.16). Catalysed by phosphoribosylformimino-5-aminoimidazole carboxamide ribotide isomerase: hisA (K6V31_04725).
5. N-(5'-Phospho-D-1'-ribulosylformimino)-5-amino-1-(5''-phospho-D-ribosyl)-4-imidazolecarboxamide <=> D-erythro-1-(Imidazol-4-yl)glycerol 3-phosphate. N-(5'-Phospho-D-1'-ribulosylformimino)-5-amino-1-(5''-phospho-D-ribosyl)-4-imidazolecarboxamide + L-Glutamine <=> D-erythro-1-(Imidazol-4-yl)glycerol 3-phosphate + 1-(5'-Phosphoribosyl)-5-amino-4-imidazolecarboxamide + L-Glutamate (R04558, EC 4.3.2.10). Catalysed by imidazole glycerol-phosphate synthase subunit HisF: hisF (K6V31_04720); imidazole glycerol-phosphate synthase subunit HisH: hisH (K6V31_04730).
6. D-erythro-1-(Imidazol-4-yl)glycerol 3-phosphate <=> 3-(Imidazol-4-yl)-2-oxopropyl phosphate. D-erythro-1-(Imidazol-4-yl)glycerol 3-phosphate <=> 3-(Imidazol-4-yl)-2-oxopropyl phosphate + H2O (R03457, EC 4.2.1.19). Catalysed by imidazoleglycerol-phosphate dehydratase / histidinol-phosphatase: hisB (K6V31_16055).
7. 3-(Imidazol-4-yl)-2-oxopropyl phosphate <=> L-Histidinol phosphate. L-Histidinol phosphate + 2-Oxoglutarate <=> 3-(Imidazol-4-yl)-2-oxopropyl phosphate + L-Glutamate (R03243, EC 2.6.1.9). Catalysed by histidinol-phosphate aminotransferase: hisC (K6V31_16050).
8. L-Histidinol phosphate <=> L-Histidinol. L-Histidinol phosphate + H2O <=> L-Histidinol + Orthophosphate (R03013, EC 3.1.3.15). Catalysed by imidazoleglycerol-phosphate dehydratase / histidinol-phosphatase: hisB; histidinol-phosphatase (PHP family): K6V31_00065, K6V31_14635.
9. L-Histidinol <=> L-Histidinal. L-Histidinol + NAD+ <=> L-Histidinal + NADH + H+ (R03012, EC 1.1.1.23). Catalysed by histidinol dehydrogenase: hisD (K6V31_16045).
10. L-Histidinal <=> L-Histidine. L-Histidinal + H2O + NAD+ <=> L-Histidine + NADH + H+ (R01163, EC 1.1.1.23). Catalysed by histidinol dehydrogenase: hisD.

[Reaction sequence 3]
1. GTP <=> 2,5-Diamino-6-(5-phospho-D-ribosylamino)pyrimidin-4(3H)-one. GTP + 4 H2O <=> Formate + 2,5-Diamino-6-(5-phospho-D-ribosylamino)pyrimidin-4(3H)-one + 2 Orthophosphate (R00425, EC 3.5.4.25). Catalysed by 3,4-dihydroxy 2-butanone 4-phosphate synthase / GTP cyclohydrolase II: K6V31_12635.
2. 2,5-Diamino-6-(5-phospho-D-ribosylamino)pyrimidin-4(3H)-one <=> 5-Amino-6-(5'-phosphoribosylamino)uracil. 2,5-Diamino-6-(5-phospho-D-ribosylamino)pyrimidin-4(3H)-one + H2O <=> 5-Amino-6-(5'-phosphoribosylamino)uracil + Ammonia (R03459, EC 3.5.4.26). Catalysed by diaminohydroxyphosphoribosylaminopyrimidine deaminase / 5-amino-6-(5-phosphoribosylamino)uracil reductase: ribD (K6V31_12150).
3. 5-Amino-6-(5'-phosphoribosylamino)uracil <=> 5-Amino-6-(5'-phospho-D-ribitylamino)uracil. 5-Amino-6-(5'-phospho-D-ribitylamino)uracil + NADP+ <=> 5-Amino-6-(5'-phosphoribosylamino)uracil + NADPH + H+ (R03458, EC 1.1.1.193). Catalysed by diaminohydroxyphosphoribosylaminopyrimidine deaminase / 5-amino-6-(5-phosphoribosylamino)uracil reductase: ribD.
4. 5-Amino-6-(5'-phospho-D-ribitylamino)uracil <=> 5-Amino-6-(1-D-ribitylamino)uracil. 5-Amino-6-(5'-phospho-D-ribitylamino)uracil + H2O <=> 5-Amino-6-(1-D-ribitylamino)uracil + Orthophosphate (R07280, EC 3.1.3.104). Catalysed by 5-amino-6-(5-phospho-D-ribitylamino)uracil phosphatase: K6V31_13720.
5. New starting compound: D-Ribulose 5-phosphate <=> L-3,4-Dihydroxybutan-2-one 4-phosphate. D-Ribulose 5-phosphate <=> L-3,4-Dihydroxybutan-2-one 4-phosphate + Formate (R07281, EC 4.1.99.12). Catalysed by 3,4-dihydroxy 2-butanone 4-phosphate synthase / GTP cyclohydrolase II: K6V31_12635.
6. 5-Amino-6-(1-D-ribitylamino)uracil + L-3,4-Dihydroxybutan-2-one 4-phosphate <=> 6,7-Dimethyl-8-(D-ribityl)lumazine. 5-Amino-6-(1-D-ribitylamino)uracil + L-3,4-Dihydroxybutan-2-one 4-phosphate <=> 6,7-Dimethyl-8-(D-ribityl)lumazine + 2 H2O + Orthophosphate (R04457, EC 2.5.1.78). Catalysed by 6,7-dimethyl-8-ribityllumazine synthase: ribH (K6V31_14615).
7. 6,7-Dimethyl-8-(D-ribityl)lumazine <=> Riboflavin. 2 6,7-Dimethyl-8-(D-ribityl)lumazine <=> Riboflavin + 5-Amino-6-(1-D-ribitylamino)uracil (R00066, EC 2.5.1.9). Catalysed by riboflavin synthase: K6V31_04470.
8. Riboflavin <=> FMN. ATP + Riboflavin <=> ADP + FMN (R00549, EC 2.7.1.26). Catalysed by riboflavin kinase / FMN adenylyltransferase: K6V31_09695.
9. FMN <=> FAD. ATP + FMN <=> Diphosphate + FAD (R00161, EC 2.7.7.2). Catalysed by riboflavin kinase / FMN adenylyltransferase: K6V31_09695.

[Reaction sequence 4]
1. Chorismate <=> Anthranilate. Chorismate + Ammonia <=> Anthranilate + Pyruvate + H2O (R00985, EC 4.1.3.27). Catalysed by anthranilate synthase component I: K6V31_03765; anthranilate synthase component II: K6V31_03770. Alternatively: Chorismate + L-Glutamine <=> Anthranilate + Pyruvate + L-Glutamate (R00986, EC 4.1.3.27). Catalysed by anthranilate synthase component I: K6V31_03765; anthranilate synthase component II: K6V31_03770.
2. Anthranilate <=> N-(5-Phospho-D-ribosyl)anthranilate. N-(5-Phospho-D-ribosyl)anthranilate + Diphosphate <=> Anthranilate + 5-Phospho-alpha-D-ribose 1-diphosphate (R01073, EC 2.4.2.18). Catalysed by anthranilate phosphoribosyltransferase: trpD (K6V31_03775).
3. N-(5-Phospho-D-ribosyl)anthranilate <=> 1-(2-Carboxyphenylamino)-1-deoxy-D-ribulose 5-phosphate (R03509, EC 5.3.1.24). Catalysed by phosphoribosylanthranilate isomerase: K6V31_03785.
4. 1-(2-Carboxyphenylamino)-1-deoxy-D-ribulose 5-phosphate <=> Indoleglycerol phosphate. 1-(2-Carboxyphenylamino)-1-deoxy-D-ribulose 5-phosphate <=> Indoleglycerol phosphate + CO2 + H2O (R03508, EC 4.1.1.48). Catalysed by indole-3-glycerol phosphate synthase: trpC (K6V31_03780).
5. Indoleglycerol phosphate <=> L-Tryptophan. L-Serine + Indoleglycerol phosphate <=> L-Tryptophan + D-Glyceraldehyde 3-phosphate + H2O (R02722, EC 4.2.1.20). Catalysed by tryptophan synthase alpha chain: trpA (K6V31_03790); tryptophan synthase beta chain: trpB (K6V31_03760); tryptophan synthase beta chain: K6V31_05520.

[Reaction sequence 5]
1. L-Valine <=> 3-Methyl-2-oxobutanoic acid. Reaction R01214 (K6V31_13885), as in step 5 of reaction sequence 1.
2. 3-Methyl-2-oxobutanoic acid <=> 2-Dehydropantoate. 5,10-Methylenetetrahydrofolate + 3-Methyl-2-oxobutanoic acid + H2O <=> Tetrahydrofolate + 2-Dehydropantoate (R01226, EC 2.1.2.11). Catalysed by 3-methyl-2-oxobutanoate hydroxymethyltransferase: panB (K6V31_03490).
3. 2-Dehydropantoate <=> (R)-Pantoate. (R)-Pantoate + NADP+ <=> 2-Dehydropantoate + NADPH + H+ (R02472, EC 1.1.1.169). Catalysed by 2-dehydropantoate 2-reductase: K6V31_10885.
4. New starting compound: L-Aspartate <=> beta-Alanine. L-Aspartate <=> beta-Alanine + CO2 (R00489, EC 4.1.1.11, 4.1.1.15). Catalysed by aspartate 1-decarboxylase: K6V31_14725; glutamate decarboxylase: K6V31_04350.
5. (R)-Pantoate + beta-Alanine <=> Pantothenate. ATP + (R)-Pantoate + beta-Alanine <=> AMP + Diphosphate + Pantothenate (R02473, EC 6.3.2.1). Catalysed by pantoate--beta-alanine ligase: panC (K6V31_14720).

[Reaction sequence 6]
1. 3-Methyl-2-oxobutanoic acid + Acetyl-CoA <=> alpha-Isopropylmalate. alpha-Isopropylmalate + CoA <=> Acetyl-CoA + 3-Methyl-2-oxobutanoic acid + H2O (R01213, EC 2.3.3.13). Catalysed by 2-isopropylmalate synthase: K6V31_06480.
2. alpha-Isopropylmalate <=> (2R,3S)-3-Isopropylmalate. alpha-Isopropylmalate <=> 2-Isopropylmaleate + H2O (R03968, EC 4.2.1.33). Catalysed by 3-isopropylmalate/(R)-2-methylmalate dehydratase large subunit: leuC (K6V31_06475); 3-isopropylmalate/(R)-2-methylmalate dehydratase small subunit: leuD (K6V31_06470). Then: (2R,3S)-3-Isopropylmalate <=> 2-Isopropylmaleate + H2O (R04001, EC 4.2.1.33). Catalysed by 3-isopropylmalate/(R)-2-methylmalate dehydratase large subunit: leuC; 3-isopropylmalate/(R)-2-methylmalate dehydratase small subunit: leuD.
3. (2R,3S)-3-Isopropylmalate => 4-Methyl-2-oxopentanoate. (2R,3S)-3-Isopropylmalate + NAD+ <=> (2S)-2-Isopropyl-3-oxosuccinate + NADH + H+ (R04426, EC 1.1.1.85). Catalysed by 3-isopropylmalate dehydrogenase: leuB (K6V31_06455). Then: 4-Methyl-2-oxopentanoate + CO2 <=> (2S)-2-Isopropyl-3-oxosuccinate (R01652). Non-enzymatic.

[Reaction sequence 7]
1. D-Glucose 1-phosphate <=> dTDP-glucose. dTTP + D-Glucose 1-phosphate <=> Diphosphate + dTDP-glucose (R02328, EC 2.7.7.24). Catalysed by glucose-1-phosphate thymidylyltransferase: rfbA (K6V31_07215).
2. dTDP-glucose <=> dTDP-4-oxo-6-deoxy-D-glucose. dTDP-glucose <=> dTDP-4-oxo-6-deoxy-D-glucose + H2O (R06513, EC 4.2.1.46). Catalysed by dTDP-glucose 4,6-dehydratase: rfbB (K6V31_07210).
3. dTDP-4-oxo-6-deoxy-D-glucose <=> dTDP-4-dehydro-beta-L-rhamnose (R06514, EC 5.1.3.13). Catalysed by dTDP-4-dehydrorhamnose 3,5-epimerase: rfbC (K6V31_03075).
4. dTDP-4-dehydro-beta-L-rhamnose <=> dTDP-L-rhamnose. dTDP-L-rhamnose + NADP+ <=> dTDP-4-dehydro-beta-L-rhamnose + NADPH + H+ (R02777, EC 1.1.1.133). Catalysed by dTDP-4-dehydrorhamnose reductase: rfbD (K6V31_15535).

[Reaction sequence 8]
1. L-Serine <=> O-Acetyl-L-serine. L-Serine + Acetyl-CoA <=> O-Acetyl-L-serine + CoA (R00586, EC 2.3.1.30). Catalysed by serine O-acetyltransferase: K6V31_02420, K6V31_10465, K6V31_12810.
2. O-Acetyl-L-serine + Hydrogen sulfide <=> L-Cysteine. O-Acetyl-L-serine + Hydrogen sulfide <=> L-Cysteine + Acetate (R00897, EC 2.5.1.47). Catalysed by cysteine synthase: cysK (K6V31_06450), cysK (K6V31_10460).

[Reaction sequence 9 (genes listed for only part of it)]
1. D-Glyceraldehyde 3-phosphate + Pyruvate <=> 1-Deoxy-D-xylulose 5-phosphate. Pyruvate + D-Glyceraldehyde 3-phosphate <=> 1-Deoxy-D-xylulose 5-phosphate + CO2 (R05636, EC 2.2.1.7). Catalysed by 1-deoxy-D-xylulose-5-phosphate synthase: K6V31_06325, dxs (K6V31_08065).
2. 1-Deoxy-D-xylulose 5-phosphate <=> 2-C-Methyl-D-erythritol 4-phosphate. 2-C-Methyl-D-erythritol 4-phosphate + NADP+ <=> 1-Deoxy-D-xylulose 5-phosphate + NADPH + H+ (R05688, EC 1.1.1.267). Catalysed by 1-deoxy-D-xylulose-5-phosphate reductoisomerase: K6V31_07060.
3. 2-C-Methyl-D-erythritol 4-phosphate <=> 4-(Cytidine 5'-diphospho)-2-C-methyl-D-erythritol. 2-C-Methyl-D-erythritol 4-phosphate + CTP <=> 4-(Cytidine 5'-diphospho)-2-C-methyl-D-erythritol + Diphosphate (R05633, EC 2.7.7.60). Catalysed by 2-C-methyl-D-erythritol 4-phosphate cytidylyltransferase: K6V31_14120.
4. 4-(Cytidine 5'-diphospho)-2-C-methyl-D-erythritol <=> 2-Phospho-4-(cytidine 5'-diphospho)-2-C-methyl-D-erythritol. 4-(Cytidine 5'-diphospho)-2-C-methyl-D-erythritol + ATP <=> 2-Phospho-4-(cytidine 5'-diphospho)-2-C-methyl-D-erythritol + ADP (R05634, EC 2.7.1.148). Catalysed by 4-diphosphocytidyl-2-C-methyl-D-erythritol kinase: ispE (K6V31_03455).
5. 2-Phospho-4-(cytidine 5'-diphospho)-2-C-methyl-D-erythritol <=> 2-C-Methyl-D-erythritol 2,4-cyclodiphosphate. 2-Phospho-4-(cytidine 5'-diphospho)-2-C-methyl-D-erythritol <=> 2-C-Methyl-D-erythritol 2,4-cyclodiphosphate + CMP (R05637, EC 4.6.1.12). Catalysed by 2-C-methyl-D-erythritol 2,4-cyclodiphosphate synthase: ispF (K6V31_13795).
6. 2-C-Methyl-D-erythritol 2,4-cyclodiphosphate <=> 1-Hydroxy-2-methyl-2-butenyl 4-diphosphate. 2-C-Methyl-D-erythritol 2,4-cyclodiphosphate + 2 Reduced ferredoxin <=> 1-Hydroxy-2-methyl-2-butenyl 4-diphosphate + H2O + 2 Oxidized ferredoxin (R08689, EC 1.17.7.1). Catalysed by (E)-4-hydroxy-3-methylbut-2-enyl-diphosphate synthase: K6V31_09755. Alternatively: 1-Hydroxy-2-methyl-2-butenyl 4-diphosphate + H2O + Oxidized flavodoxin <=> 2-C-Methyl-D-erythritol 2,4-cyclodiphosphate + Reduced flavodoxin (R10859, EC 1.17.7.3). Catalysed by (E)-4-hydroxy-3-methylbut-2-enyl-diphosphate synthase: K6V31_09755.
7. 1-Hydroxy-2-methyl-2-butenyl 4-diphosphate <=> Isopentenyl diphosphate. 1-Hydroxy-2-methyl-2-butenyl 4-diphosphate + 2 Reduced ferredoxin + 2 H+ <=> Isopentenyl diphosphate + 2 Oxidized ferredoxin + H2O (R05884, EC 1.17.7.4). Catalysed by 4-hydroxy-3-methylbut-2-en-1-yl diphosphate reductase: K6V31_07390.
8. Isopentenyl diphosphate <=> Dimethylallyl diphosphate. Reaction R01123. No gene is listed for this step.

[Reaction sequence 10 (genes listed for only part of it)]
1. L-Aspartate <=> 4-Phospho-L-aspartate. ATP + L-Aspartate <=> ADP + 4-Phospho-L-aspartate (R00480, EC 2.7.2.4). Catalysed by aspartate kinase: K6V31_04705, K6V31_12530; bifunctional aspartokinase / homoserine dehydrogenase 1: thrA (K6V31_08905).
2. 4-Phospho-L-aspartate <=> L-Aspartate 4-semialdehyde. L-Aspartate 4-semialdehyde + Orthophosphate + NADP+ <=> 4-Phospho-L-aspartate + NADPH + H+ (R02291, EC 1.2.1.11). Catalysed by aspartate-semialdehyde dehydrogenase: K6V31_11885.
3. L-Aspartate 4-semialdehyde <=> (2S,4S)-4-Hydroxy-2,3,4,5-tetrahydrodipicolinate. L-Aspartate 4-semialdehyde + Pyruvate <=> (2S,4S)-4-Hydroxy-2,3,4,5-tetrahydrodipicolinate + H2O (R10147, EC 4.3.3.7). Catalysed by 4-hydroxy-tetrahydrodipicolinate synthase: dapA (K6V31_03275).
4. (2S,4S)-4-Hydroxy-2,3,4,5-tetrahydrodipicolinate <=> 2,3,4,5-Tetrahydrodipicolinate. 2,3,4,5-Tetrahydrodipicolinate + NAD+ + H2O <=> (2S,4S)-4-Hydroxy-2,3,4,5-tetrahydrodipicolinate + NADH + H+ (R04198, EC 1.17.1.8). Catalysed by 4-hydroxy-tetrahydrodipicolinate reductase: dapB (K6V31_11120). Alternatively: 2,3,4,5-Tetrahydrodipicolinate + NADP+ + H2O <=> (2S,4S)-4-Hydroxy-2,3,4,5-tetrahydrodipicolinate + NADPH + H+ (R04199, EC 1.17.1.8). Catalysed by 4-hydroxy-tetrahydrodipicolinate reductase: dapB.
5. 2,3,4,5-Tetrahydrodipicolinate <=> LL-2,6-Diaminoheptanedioate. LL-2,6-Diaminoheptanedioate + 2-Oxoglutarate <=> 2,3,4,5-Tetrahydrodipicolinate + L-Glutamate + H2O (R07613, EC 2.6.1.83). Catalysed by LL-diaminopimelate aminotransferase: K6V31_14175.
6. LL-2,6-Diaminoheptanedioate <=> meso-2,6-Diaminoheptanedioate. Reaction R02735. No gene is listed for this step.
7. meso-2,6-Diaminoheptanedioate <=> L-Lysine. meso-2,6-Diaminoheptanedioate <=> L-Lysine + CO2 (R00451, EC 4.1.1.20). Catalysed by diaminopimelate decarboxylase: lysA (K6V31_04700).

[Reaction sequence 11 (genes listed for only part of it)]
1. Chorismate <=> Isochorismate (R01717, EC 5.4.4.2). Catalysed by isochorismate synthase: K6V31_04155.
2. Isochorismate <=> 2-Succinyl-5-enolpyruvyl-6-hydroxy-3-cyclohexene-1-carboxylate. Isochorismate + 2-Oxoglutarate <=> 2-Succinyl-5-enolpyruvyl-6-hydroxy-3-cyclohexene-1-carboxylate + CO2 (R08165, EC 2.2.1.9). Catalysed by 2-succinyl-5-enolpyruvyl-6-hydroxy-3-cyclohexene-1-carboxylate synthase: menD (K6V31_04150).
3. 2-Succinyl-5-enolpyruvyl-6-hydroxy-3-cyclohexene-1-carboxylate <=> (1R,6R)-6-Hydroxy-2-succinylcyclohexa-2,4-diene-1-carboxylate. Reaction R08166. No gene is listed for this step.
4. (1R,6R)-6-Hydroxy-2-succinylcyclohexa-2,4-diene-1-carboxylate <=> 2-Succinylbenzoate. 2-Succinylbenzoate + H2O <=> (1R,6R)-6-Hydroxy-2-succinylcyclohexa-2,4-diene-1-carboxylate (R04031, EC 4.2.1.113). Catalysed by o-succinylbenzoate synthase: K6V31_04140.
5. 2-Succinylbenzoate <=> 2-Succinylbenzoyl-CoA. Reaction R04030. No gene is listed for this step.
6. 2-Succinylbenzoyl-CoA <=> 1,4-Dihydroxy-2-naphthoyl-CoA. 2-Succinylbenzoyl-CoA <=> 1,4-Dihydroxy-2-naphthoyl-CoA + H2O (R07263, EC 4.1.3.36). Catalysed by naphthoate synthase: menB (K6V31_04145).
7. 1,4-Dihydroxy-2-naphthoyl-CoA <=> 1,4-Dihydroxy-2-naphthoate. Reaction R07262. No gene is listed for this step.
8. 1,4-Dihydroxy-2-naphthoate + all-trans-Polyprenyl diphosphate <=> Demethylmenaquinol. all-trans-Polyprenyl diphosphate + 1,4-Dihydroxy-2-naphthoate <=> Demethylmenaquinol + Diphosphate + CO2 (R10757, EC 2.5.1.74). Catalysed by 1,4-dihydroxy-2-naphthoate polyprenyltransferase: menA (K6V31_07205).
9. Demethylmenaquinol <=> Menaquinol. Demethylmenaquinol + S-Adenosyl-L-methionine <=> Menaquinol + S-Adenosyl-L-homocysteine (R09736, EC 2.1.1.163). Catalysed by demethylmenaquinone methyltransferase / 2-methoxy-6-polyprenyl-1,4-benzoquinol methylase: ubiE (K6V31_14480).

[Reaction sequence 12 (genes listed for only part of it)]
1. Phosphoenolpyruvate + D-Erythrose 4-phosphate <=> 2-Dehydro-3-deoxy-D-arabino-heptonate 7-phosphate. Reaction R01826. No gene is listed for this step.
2. 2-Dehydro-3-deoxy-D-arabino-heptonate 7-phosphate <=> 3-Dehydroquinate. 2-Dehydro-3-deoxy-D-arabino-heptonate 7-phosphate <=> 3-Dehydroquinate + Orthophosphate (R03083, EC 4.2.3.4). Catalysed by 3-dehydroquinate synthase: aroB (K6V31_08355).
3. 3-Dehydroquinate <=> 3-Dehydroshikimate. 3-Dehydroquinate <=> 3-Dehydroshikimate + H2O (R03084, EC 4.2.1.10). Catalysed by 3-dehydroquinate dehydratase II: aroQ (K6V31_10120).
4. 3-Dehydroshikimate <=> Shikimate. Reaction R02413. No gene is listed for this step.
5. Shikimate <=> Shikimate 3-phosphate. ATP + Shikimate <=> ADP + Shikimate 3-phosphate (R02412, EC 2.7.1.71). Catalysed by shikimate kinase: K6V31_11360.
6. Shikimate 3-phosphate <=> 5-O-(1-Carboxyvinyl)-3-phosphoshikimate. Phosphoenolpyruvate + Shikimate 3-phosphate <=> Orthophosphate + 5-O-(1-Carboxyvinyl)-3-phosphoshikimate (R03460, EC 2.5.1.19). Catalysed by 3-phosphoshikimate 1-carboxyvinyltransferase: K6V31_08440.
7. 5-O-(1-Carboxyvinyl)-3-phosphoshikimate <=> Chorismate. 5-O-(1-Carboxyvinyl)-3-phosphoshikimate <=> Chorismate + Orthophosphate (R01714, EC 4.2.3.5). Catalysed by chorismate synthase: aroC (K6V31_07485).

[Reaction sequence 13 (genes listed for only part of it)]
1. L-Aspartate <=> 4-Phospho-L-aspartate. Reaction R00480 (K6V31_04705, K6V31_12530, thrA), as in step 1 of reaction sequence 10.
2. 4-Phospho-L-aspartate <=> L-Aspartate 4-semialdehyde. Reaction R02291 (K6V31_11885), as in step 2 of reaction sequence 10.
3. L-Aspartate 4-semialdehyde <=> L-Homoserine. L-Homoserine + NAD+ <=> L-Aspartate 4-semialdehyde + NADH + H+ (R01773, EC 1.1.1.3). Catalysed by bifunctional aspartokinase / homoserine dehydrogenase 1: thrA. Alternatively: L-Homoserine + NADP+ <=> L-Aspartate 4-semialdehyde + NADPH + H+ (R01775, EC 1.1.1.3). Catalysed by bifunctional aspartokinase / homoserine dehydrogenase 1: thrA.
4. L-Homoserine <=> O-Phospho-L-homoserine. Reaction R01771. No gene is listed for this step.
5. O-Phospho-L-homoserine <=> L-Threonine. O-Phospho-L-homoserine + H2O <=> L-Threonine + Orthophosphate (R01466, EC 4.2.3.1). Catalysed by threonine synthase: thrC (K6V31_08895).

[Reaction sequence 14 (genes listed for only part of it)]
1. Acetyl-CoA + Oxaloacetate <=> Citrate. Citrate + CoA <=> Acetyl-CoA + H2O + Oxaloacetate (R00351, EC 2.3.3.1, 2.3.3.5). Catalysed by citrate synthase: K6V31_07415.
2. Citrate <=> cis-Aconitate. Citrate <=> cis-Aconitate + H2O (R01325, EC 4.2.1.3). Catalysed by aconitate hydratase: K6V31_07425.
3. cis-Aconitate <=> Isocitrate. Isocitrate <=> cis-Aconitate + H2O (R01900, EC 4.2.1.3). Catalysed by aconitate hydratase: K6V31_07425.
4. Isocitrate <=> Glyoxylate. Reaction R00479. No gene is listed for this step.
5. Acetyl-CoA + Glyoxylate => (S)-Malate. Reaction R00472 or R00473 then R10612. No gene is listed for this step.
6. (S)-Malate <=> Oxaloacetate. (S)-Malate + NAD+ <=> Oxaloacetate + NADH + H+ (R00342, EC 1.1.1.37). Catalysed by malate dehydrogenase: K6V31_12380, mdh (K6V31_14085).

[Reaction sequence 15 (genes listed for only part of it)]
1. Ammonia <=> L-Glutamine. ATP + L-Glutamate + Ammonia <=> ADP + Orthophosphate + L-Glutamine (R00253, EC 6.3.1.2). Catalysed by glutamine synthetase: K6V31_06390, K6V31_14995.
2. L-Glutamine <=> Carbamoyl phosphate. 2 ATP + L-Glutamine + HCO3- + H2O <=> 2 ADP + Orthophosphate + L-Glutamate + Carbamoyl phosphate (R00575, EC 6.3.5.5). Catalysed by carbamoyl-phosphate synthase large subunit: carB (K6V31_03640), carB (K6V31_13715); carbamoyl-phosphate synthase small subunit: carA (K6V31_03645).
3. Carbamoyl phosphate <=> L-Citrulline. Reaction R01398. No gene is listed for this step.
4. L-Citrulline <=> N-(L-Arginino)succinate. ATP + L-Citrulline + L-Aspartate <=> AMP + Diphosphate + N-(L-Arginino)succinate (R01954, EC 6.3.4.5). Catalysed by argininosuccinate synthase: K6V31_12225.
5. N-(L-Arginino)succinate <=> L-Arginine. N-(L-Arginino)succinate <=> Fumarate + L-Arginine (R01086, EC 4.3.2.1). Catalysed by argininosuccinate lyase: argH (K6V31_12175).
6. L-Arginine <=> CO2 + Ammonia. Reaction R13308. No gene is listed for this step.

[Reaction sequence 16]
1. Chorismate <=> Prephenate (R01715, EC 5.4.99.5). Catalysed by chorismate mutase: K6V31_14170.
2. Prephenate <=> Phenylpyruvate. Prephenate <=> Phenylpyruvate + H2O + CO2 (R01373, EC 4.2.1.51). Catalysed by prephenate dehydratase: K6V31_14180.
3. Phenylpyruvate <=> L-Phenylalanine. L-Phenylalanine + 2-Oxoglutarate <=> Phenylpyruvate + L-Glutamate (R00694, EC 2.6.1.1, 2.6.1.9). Catalysed by aspartate aminotransferase: K6V31_03970, K6V31_12640; histidinol-phosphate aminotransferase: hisC.

[Reaction sequence 17]
1. Dimethylallyl diphosphate + Isopentenyl diphosphate <=> Geranyl diphosphate. Dimethylallyl diphosphate + Isopentenyl diphosphate <=> Diphosphate + Geranyl diphosphate (R01658, EC 2.5.1.1). Catalysed by geranylgeranyl diphosphate synthase, type II: K6V31_07375.
2. Geranyl diphosphate + Isopentenyl diphosphate <=> trans,trans-Farnesyl diphosphate. Geranyl diphosphate + Isopentenyl diphosphate <=> Diphosphate + trans,trans-Farnesyl diphosphate (R02003, EC 2.5.1.10). Catalysed by geranylgeranyl diphosphate synthase, type II: K6V31_07375.
3. trans,trans-Farnesyl diphosphate + Isopentenyl diphosphate <=> Geranylgeranyl diphosphate. trans,trans-Farnesyl diphosphate + Isopentenyl diphosphate <=> Diphosphate + Geranylgeranyl diphosphate (R02061, EC 2.5.1.29). Catalysed by geranylgeranyl diphosphate synthase, type II: K6V31_07375.

[Further reactions]
L-Glutamate <=> L-Glutamyl-tRNA(Glu). tRNA(Glu) + L-Glutamate + ATP <=> L-Glutamyl-tRNA(Glu) + Diphosphate + AMP (R05578, EC 6.1.1.17). Catalysed by glutamyl-tRNA synthetase: gltX (K6V31_09505).
Hydroxymethylbilane <=> Uroporphyrinogen III. Hydroxymethylbilane <=> Uroporphyrinogen III + H2O (R03165, EC 4.2.1.75). Catalysed by uroporphyrinogen-III synthase: K6V31_10595.
2-Phosphoglycolate <=> Glycolate. 2-Phosphoglycolate + H2O <=> Glycolate + Orthophosphate (R01334, EC 3.1.3.18). Catalysed by phosphoglycolate phosphatase: K6V31_07925, K6V31_14760.
Glycine <=> L-Serine. 5,10-Methylenetetrahydrofolate + Glycine + H2O <=> Tetrahydrofolate + L-Serine (R00945, EC 2.1.2.1). Catalysed by glycine hydroxymethyltransferase: K6V31_02320.
Hydroxypyruvate <=> D-Glycerate. D-Glycerate + NAD+ <=> Hydroxypyruvate + NADH + H+ (R01388, EC 1.1.1.29). Catalysed by glycerate dehydrogenase: K6V31_01515.
Glycine <=> Ammonia. Glycine + Tetrahydrofolate + NAD+ <=> 5,10-Methylenetetrahydrofolate + Ammonia + CO2 + NADH + H+ (R01221, EC 1.4.1.27). Catalysed by glycine cleavage system P protein (glycine dehydrogenase): gcvP (K6V31_01665); dihydrolipoyl dehydrogenase: lpdA (K6V31_10725); glycine cleavage system T protein (aminomethyltransferase): gcvT (K6V31_05775); glycine cleavage system H protein: gcvH (K6V31_09745).
2-Methoxy-6-all-trans-polyprenyl-1,4-benzoquinol <=> 5-Methoxy-2-methyl-3-(all-trans-polyprenyl)benzene-1,4-diol. S-Adenosyl-L-methionine + 2-Methoxy-6-all-trans-polyprenyl-1,4-benzoquinol <=> S-Adenosyl-L-homocysteine + 5-Methoxy-2-methyl-3-(all-trans-polyprenyl)benzene-1,4-diol (R09737, EC 2.1.1.201). Catalysed by demethylmenaquinone methyltransferase / 2-methoxy-6-polyprenyl-1,4-benzoquinol methylase: ubiE.
D-Fructose 6-phosphate <=> D-Mannose 6-phosphate. D-Mannose 6-phosphate <=> D-Fructose 6-phosphate (R00772, EC 5.3.1.8). Catalysed by mannose-6-phosphate isomerase: K6V31_00365.
D-Mannose 6-phosphate <=> D-Mannose 1-phosphate (R01818, EC 5.4.2.8). Catalysed by phosphomannomutase: glmM (K6V31_14305).
D-Mannose 1-phosphate <=> GDP-mannose. GTP + D-Mannose 1-phosphate <=> Diphosphate + GDP-mannose (R00885, EC 2.7.7.13). Catalysed by mannose-1-phosphate guanylyltransferase: K6V31_09610.
Anthraniloyl-CoA <=> 2-Methylquinolin-4-ol. Anthraniloyl-CoA + 2 Malonyl-CoA <=> 2-Methylquinolin-4-ol + 3 CO2 + 3 CoA (R12049, EC 2.3.1.-). Catalysed by acyl carrier protein: K6V31_11275.
Indoleglycerol phosphate <=> Indole. Indoleglycerol phosphate <=> Indole + D-Glyceraldehyde 3-phosphate (R02340, EC 4.2.1.20). Catalysed by tryptophan synthase alpha chain: trpA; tryptophan synthase beta chain: trpB; tryptophan synthase beta chain: K6V31_05520.
L-Methionine <=> S-Adenosyl-L-methionine. Orthophosphate + Diphosphate + S-Adenosyl-L-methionine <=> ATP + L-Methionine + H2O (R00177, EC 2.5.1.6). Catalysed by S-adenosylmethionine synthetase: metK (K6V31_10610).
Phosphoenolpyruvate <=> 3-Phosphonopyruvate (R00661, EC 5.4.2.9). Catalysed by phosphoenolpyruvate phosphomutase / 2-hydroxyethylphosphonate cytidylyltransferase: aepX (K6V31_00385).
3-Phosphonopyruvate <=> Phosphonoacetaldehyde. 3-Phosphonopyruvate <=> Phosphonoacetaldehyde + CO2 (R04053, EC 4.1.1.82). Catalysed by phosphonopyruvate decarboxylase: aepY (K6V31_00390).

Name of this pathway: Biosynthesis of secondary metabolites - Bacteroides stercoris
KEGG pathway bste01110
Class: Pathway map
